KB18 (AGStecher/OMM12-Resource): pyruvate fermentation to ethanol I
Organism: Acutalibacter muris
21 reactions and 5 genes.

- Pyruvate + CoA => Acetyl-CoA + Formate in the cytosol. Acetyl-CoA:formate C-acetyltransferase (EC 2.3.1.54), encoded by QQR29902_1 or QQR30020_1.
- NAD + CoA + Acetaldehyde <=> H+ + NADH + Acetyl-CoA in the cytosol. acetaldehyde:NAD+ oxidoreductase (CoA-acetylating) (EC 1.2.1.10), encoded by QQR29307_1.
- NAD + Ethanol <=> H+ + NADH + Acetaldehyde in the cytosol. Ethanol:NAD+ oxidoreductase (EC 1.1.1.1), encoded by QQR29307_1.
- NAD + Glycerol <=> H+ + NADH + D-Glyceraldehyde in the cytosol. Glycerol:NAD+ oxidoreductase (EC 1.1.1.1), encoded by QQR29307_1 or QQR29447_1 or QQR31850_1.
- NAD + CoA + Butanal <=> H+ + NADH + Butyryl-CoA in the cytosol. butanal:NAD+ oxidoreductase (CoA-acylating) (EC 1.2.1.57), encoded by QQR29307_1.
- NAD + Retinol <=> H+ + NADH + Retinal in the cytosol. Retinol:NAD+ oxidoreductase (EC 1.1.1.1), encoded by QQR29307_1.
- H+ + NADH + Propanal <=> NAD + Optal in the cytosol. Propane-1,3-diol:NAD+ 1-oxidoreductase (EC 1.1.1.1), encoded by QQR29307_1.
- NAD + 2-phenylethanol <=> H+ + NADH + alpha-Tolualdehyde in the cytosol. Phenylethylalcohol:NAD+ oxidoreductase (EC 1.1.1.1), encoded by QQR29307_1.
- NAD + Tyrosol <=> H+ + NADH + 4-Hydroxyphenylacetaldehyde in the cytosol. 4-Hydroxyphenylethanol:NAD+ oxidoreductase (EC 1.1.1.1), encoded by QQR29307_1.
- NAD + 5beta-Cholestane-3alpha,7alpha,26-triol <=> H+ + NADH + 3alpha,7alpha-Dihydroxy-5beta-cholestan-26-al in the cytosol. rxn03282 (EC 1.1.1.1), encoded by QQR29307_1.
- NAD + 3,4-Dihydroxyphenylethyleneglycol <=> H+ + NADH + 3,4-Dihydroxymandelaldehyde in the cytosol. 3,4-Dihydroxyphenylethyleneglycol:NAD+ oxidoreductase (EC 1.1.1.1), encoded by QQR29307_1.
- NAD + Isoamyl alcohol <=> H+ + NADH + 3-Methylbutanal in the cytosol. 3-Methylbutanol:NAD(P) oxidoreductase (EC 1.1.1.1), encoded by QQR29307_1.
- NAD + 1-Naphthalenemethanol <=> H+ + NADH + 1-Naphthaldehyde in the cytosol. 1-hydroxymethylnaphthalene:NAD+ oxidoreductase (EC 1.1.1.1), encoded by QQR29307_1.
- NAD + (2-Naphthyl)methanol <=> H+ + NADH + 2-Naphthaldehyde in the cytosol. (2-naphthyl)methanol:NAD+ oxidoreductase (EC 1.1.1.1), encoded by QQR29307_1.
- CoA + 2-Oxobutyrate => Formate + Propionyl-CoA in the cytosol. propanoyl-CoA:formate C-propanoyltransferase (EC 2.3.1.54), encoded by QQR29902_1 or QQR30020_1.
- H+ + NADH + Chloral hydrate => H2O + NAD + Trichloroethanol in the cytosol. Trichloroethanol:NAD+ oxidoreductase (EC 1.1.1.1), encoded by QQR29307_1.
- H+ + NADH + Aldophosphamide <=> NAD + Alcophosphamide in the cytosol. alcophosphamide:NAD+ oxidoreductase (EC 1.1.1.1), encoded by QQR29307_1.
- NAD + 2-Phenyl-1,3-propanediol monocarbamate <=> H+ + NADH + 3-Carbamoyl-2-phenylpropionaldehyde in the cytosol. 2-phenyl-1,3-propanediol monocarbamate:NAD+ oxidoreductase (EC 1.1.1.1), encoded by QQR29307_1.
- NAD + 4-Hydroxy-5-phenyltetrahydro-1,3-oxazin-2-one <=> H+ + NADH + 5-Phenyl-1,3-oxazinane-2,4-dione in the cytosol. 4-hydroxy-5-phenyltetrahydro-1,3-oxazin-2-one:NAD+ oxidoreductase (EC 1.1.1.1), encoded by QQR29307_1.
- NAD + trans-3-Chloro-2-propene-1-ol <=> H+ + NADH + 3-Chloroallyl aldehyde in the cytosol. trans-3-Chloro-2-propene-1-ol:NAD+ oxidoreductase (EC 1.1.1.1), encoded by QQR29307_1.
- NAD + cis-3-Chloro-2-propene-1-ol <=> H+ + NADH + cis-3-Chloroallyl aldehyde in the cytosol. cis-3-Chloro-2-propene-1-ol:NAD+ oxidoreductase (EC 1.1.1.1), encoded by QQR29307_1.